Generic genome-scale metabolic model of Homo sapiens (QuantitativeBiology/ai-hackathon-humangem): Transport reactions (part 3 of 21)
Organism: Homo sapiens
4018 reactions and 538 genes.

reaction | equation | compartment | EC | gene rule | PMID
transport of citrulline and proline (cytosol to extracellular) | citrulline [cytosol] + Na+ [extracellular] + proline [extracellular] → citrulline [extracellular] + Na+ [cytosol] + proline [cytosol] | several | - | SLC7A6 | 14770309, 14770310
transport of citrulline and proline (cytosol to extracellular) | citrulline [extracellular] + proline [cytosol] → citrulline [cytosol] + proline [extracellular] | several | - | SLC7A9 and SLC7A6 and SLC3A1 | 14770309, 14770310
transport of citrulline and threonine (cytosol to extracellular) | citrulline [cytosol] + Na+ [extracellular] + threonine [extracellular] → citrulline [extracellular] + Na+ [cytosol] + threonine [cytosol] | several | - | SLC7A6 | 14770309, 14770310
transport of asparagine and citrulline (cytosol to extracellular) | asparagine [cytosol] + citrulline [extracellular] → asparagine [extracellular] + citrulline [cytosol] | several | - | SLC7A9 and SLC7A6 and SLC3A1 | 14770309, 14770310
transport of asparagine (cytosol to extracellular) | asparagine [extracellular] → asparagine [cytosol] | several | - | (SLC7A8 and SLC3A2) or SLC7A5 or SLC36A1 or SLC43A1 or SLC7A7 | 12930836, 16288981, 911815, 10049700, 10574970, 11389679, 11557028, 11564694, 12824232, 14574404
transport of asparagine (cytosol to mitochondria) | asparagine [cytosol] → asparagine [mitochondria] | several | - | - | 11452978
transport of asparagine and glycine (cytosol to extracellular) | asparagine [cytosol] + glycine [extracellular] ⇌ asparagine [extracellular] + glycine [cytosol] | several | - | - | 14770309, 14770310
transport of asparagine (cytosol to extracellular) | asparagine [extracellular] + Na+ [extracellular] → asparagine [cytosol] + Na+ [cytosol] | several | - | SLC6A15 or SLC38A1 or SLC38A2 or SLC38A4 | 12845534, 10823827, 11452978, 15632147
transport of asparagine and glutamine (cytosol to extracellular) | asparagine [cytosol] + glutamine [extracellular] ⇌ asparagine [extracellular] + glutamine [cytosol] | several | - | SLC7A5 | 14770309, 14770310
transport of asparagine (cytosol to extracellular) | asparagine [extracellular] + H+ [cytosol] + 2 Na+ [extracellular] → asparagine [cytosol] + H+ [extracellular] + 2 Na+ [cytosol] | several | - | SLC38A5 or SLC38A3 | -
transport of asparagine and serine (cytosol to extracellular) | asparagine [cytosol] + serine [extracellular] ⇌ asparagine [extracellular] + serine [cytosol] | several | - | SLC7A5 | 14770309, 14770310
transport of asparagine and methionine (cytosol to extracellular) | asparagine [cytosol] + methionine [extracellular] ⇌ asparagine [extracellular] + methionine [cytosol] | several | - | SLC7A5 | 14770309, 14770310
transport of asparagine and tryptophan (cytosol to extracellular) | asparagine [cytosol] + tryptophan [extracellular] ⇌ asparagine [extracellular] + tryptophan [cytosol] | several | - | SLC7A5 | 14770309, 14770310
transport of asparagine and phenylalanine (cytosol to extracellular) | asparagine [cytosol] + phenylalanine [extracellular] ⇌ asparagine [extracellular] + phenylalanine [cytosol] | several | - | SLC7A5 | 14770309, 14770310
transport of asparagine and tyrosine (cytosol to extracellular) | asparagine [cytosol] + tyrosine [extracellular] ⇌ asparagine [extracellular] + tyrosine [cytosol] | several | - | SLC7A5 | 14770309, 14770310
transport of asparagine and cysteine (cytosol to extracellular) | asparagine [cytosol] + cysteine [extracellular] ⇌ asparagine [extracellular] + cysteine [cytosol] | several | - | SLC7A5 | 14770309, 14770310
transport of asparagine and leucine (cytosol to extracellular) | asparagine [cytosol] + leucine [extracellular] ⇌ asparagine [extracellular] + leucine [cytosol] | several | - | SLC7A5 | 14770309, 14770310
transport of asparagine and proline (cytosol to extracellular) | asparagine [cytosol] + proline [extracellular] ⇌ asparagine [extracellular] + proline [cytosol] | several | - | SLC7A5 | 14770309, 14770310
transport of asparagine and valine (cytosol to extracellular) | asparagine [cytosol] + valine [extracellular] ⇌ asparagine [extracellular] + valine [cytosol] | several | - | SLC7A5 | 14770309, 14770310
transport of asparagine and threonine (cytosol to extracellular) | asparagine [cytosol] + threonine [extracellular] ⇌ asparagine [extracellular] + threonine [cytosol] | several | - | SLC7A5 | 14770309, 14770310
transport of asparagine and homoserine (cytosol to extracellular) | asparagine [cytosol] + homoserine [extracellular] ⇌ asparagine [extracellular] + homoserine [cytosol] | several | - | SLC7A5 | 14770309, 14770310
transport of asparagine and isoleucine (cytosol to extracellular) | asparagine [cytosol] + isoleucine [extracellular] ⇌ asparagine [extracellular] + isoleucine [cytosol] | several | - | SLC7A5 | 14770309, 14770310
transport of asparagine and glycine (cytosol to extracellular) | asparagine [extracellular] + glycine [cytosol] + Na+ [extracellular] → asparagine [cytosol] + glycine [extracellular] + Na+ [cytosol] | several | - | SLC7A6 | 14770309, 14770310
transport of asparagine and glycine (cytosol to extracellular) | asparagine [cytosol] + glycine [extracellular] + Na+ [extracellular] → asparagine [extracellular] + glycine [cytosol] + Na+ [cytosol] | several | - | - | 14770309, 14770310
transport of asparagine and glutamine (cytosol to extracellular) | asparagine [extracellular] + glutamine [cytosol] + Na+ [extracellular] → asparagine [cytosol] + glutamine [extracellular] + Na+ [cytosol] | several | - | SLC1A5 | 14770309, 14770310
transport of asparagine and glutamine (cytosol to extracellular) | asparagine [cytosol] + glutamine [extracellular] + Na+ [extracellular] → asparagine [extracellular] + glutamine [cytosol] + Na+ [cytosol] | several | - | SLC1A5 | 14770309, 14770310
transport of asparagine and serine (cytosol to extracellular) | asparagine [extracellular] + Na+ [extracellular] + serine [cytosol] → asparagine [cytosol] + Na+ [cytosol] + serine [extracellular] | several | - | SLC7A6 or SLC1A5 | 14770309, 14770310
transport of asparagine and serine (cytosol to extracellular) | asparagine [cytosol] + Na+ [extracellular] + serine [extracellular] → asparagine [extracellular] + Na+ [cytosol] + serine [cytosol] | several | - | SLC1A5 | 14770309, 14770310
transport of asparagine and cysteine (cytosol to extracellular) | asparagine [extracellular] + cysteine [cytosol] + Na+ [extracellular] → asparagine [cytosol] + cysteine [extracellular] + Na+ [cytosol] | several | - | SLC1A5 | 14770309, 14770310
transport of asparagine and methionine (cytosol to extracellular) | asparagine [cytosol] + methionine [extracellular] + Na+ [extracellular] → asparagine [extracellular] + methionine [cytosol] + Na+ [cytosol] | several | - | SLC7A6 or SLC7A5 | 14770309, 14770310
transport of asparagine and proline (cytosol to extracellular) | asparagine [extracellular] + Na+ [extracellular] + proline [cytosol] → asparagine [cytosol] + Na+ [cytosol] + proline [extracellular] | several | - | - | 14770309, 14770310
transport of asparagine and tryptophan (cytosol to extracellular) | asparagine [cytosol] + Na+ [extracellular] + tryptophan [extracellular] → asparagine [extracellular] + Na+ [cytosol] + tryptophan [cytosol] | several | - | SLC7A5 | 14770309, 14770310
transport of asparagine and valine (cytosol to extracellular) | asparagine [extracellular] + Na+ [extracellular] + valine [cytosol] → asparagine [cytosol] + Na+ [cytosol] + valine [extracellular] | several | - | - | 14770309, 14770310
transport of asparagine and phenylalanine (cytosol to extracellular) | asparagine [cytosol] + Na+ [extracellular] + phenylalanine [extracellular] → asparagine [extracellular] + Na+ [cytosol] + phenylalanine [cytosol] | several | - | SLC7A6 | 14770309, 14770310
transport of asparagine and threonine (cytosol to extracellular) | asparagine [extracellular] + Na+ [extracellular] + threonine [cytosol] → asparagine [cytosol] + Na+ [cytosol] + threonine [extracellular] | several | - | SLC7A6 or SLC1A5 | 14770309, 14770310
transport of asparagine and tyrosine (cytosol to extracellular) | asparagine [cytosol] + Na+ [extracellular] + tyrosine [extracellular] → asparagine [extracellular] + Na+ [cytosol] + tyrosine [cytosol] | several | - | SLC7A6 | 14770309, 14770310
transport of asparagine and homoserine (cytosol to extracellular) | asparagine [extracellular] + homoserine [cytosol] + Na+ [extracellular] → asparagine [cytosol] + homoserine [extracellular] + Na+ [cytosol] | several | - | - | 14770309, 14770310
transport of asparagine and cysteine (cytosol to extracellular) | asparagine [cytosol] + cysteine [extracellular] + Na+ [extracellular] → asparagine [extracellular] + cysteine [cytosol] + Na+ [cytosol] | several | - | SLC1A5 or SLC1A4 | 14770309, 14770310
transport of asparagine and isoleucine (cytosol to extracellular) | asparagine [extracellular] + isoleucine [cytosol] + Na+ [extracellular] → asparagine [cytosol] + isoleucine [extracellular] + Na+ [cytosol] | several | - | - | 14770309, 14770310
transport of asparagine and leucine (cytosol to extracellular) | asparagine [cytosol] + leucine [extracellular] + Na+ [extracellular] → asparagine [extracellular] + leucine [cytosol] + Na+ [cytosol] | several | - | SLC7A6 | 14770309, 14770310
transport of asparagine and lysine (cytosol to extracellular) | asparagine [extracellular] + lysine [cytosol] + Na+ [extracellular] → asparagine [cytosol] + lysine [extracellular] + Na+ [cytosol] | several | - | SLC7A6 | 14770309, 14770310
transport of asparagine and proline (cytosol to extracellular) | asparagine [cytosol] + Na+ [extracellular] + proline [extracellular] → asparagine [extracellular] + Na+ [cytosol] + proline [cytosol] | several | - | - | 14770309, 14770310
transport of asparagine and ornithine (cytosol to extracellular) | asparagine [extracellular] + Na+ [extracellular] + ornithine [cytosol] → asparagine [cytosol] + Na+ [cytosol] + ornithine [extracellular] | several | - | SLC7A6 | 14770309, 14770310
transport of asparagine and valine (cytosol to extracellular) | asparagine [cytosol] + Na+ [extracellular] + valine [extracellular] → asparagine [extracellular] + Na+ [cytosol] + valine [cytosol] | several | - | - | 14770309, 14770310
transport of asparagine and histidine (cytosol to extracellular) | asparagine [extracellular] + histidine [cytosol] + Na+ [extracellular] → asparagine [cytosol] + histidine [extracellular] + Na+ [cytosol] | several | - | SLC7A6 | 14770309, 14770310
transport of asparagine and threonine (cytosol to extracellular) | asparagine [cytosol] + Na+ [extracellular] + threonine [extracellular] → asparagine [extracellular] + Na+ [cytosol] + threonine [cytosol] | several | - | SLC1A5 | 14770309, 14770310
transport of asparagine (cytosol to extracellular) | asparagine [extracellular] + H+ [cytosol] + Na+ [extracellular] → asparagine [cytosol] + H+ [extracellular] + Na+ [cytosol] | several | - | SLC38A5 or SLC38A1 or SLC38A2 or SLC38A4 | 12845534
transport of asparagine and homoserine (cytosol to extracellular) | asparagine [cytosol] + homoserine [extracellular] + Na+ [extracellular] → asparagine [extracellular] + homoserine [cytosol] + Na+ [cytosol] | several | - | - | 14770309, 14770310
Transport of L-Asparagine by Atb0 Transporter | asparagine [extracellular] + chloride [extracellular] + 2 Na+ [extracellular] → asparagine [cytosol] + chloride [cytosol] + 2 Na+ [cytosol] | several | - | SLC6A14 | 18195088
transport of asparagine and isoleucine (cytosol to extracellular) | asparagine [cytosol] + isoleucine [extracellular] + Na+ [extracellular] → asparagine [extracellular] + isoleucine [cytosol] + Na+ [cytosol] | several | - | SLC7A6 | 14770309, 14770310
Asparagine Transport by B0At3 | asparagine [extracellular] + chloride [extracellular] + Na+ [extracellular] → asparagine [cytosol] + chloride [cytosol] + Na+ [cytosol] | several | - | CLTRN and SLC6A18 | -
transport of asparagine and lysine (cytosol to extracellular) | asparagine [cytosol] + lysine [extracellular] → asparagine [extracellular] + lysine [cytosol] | several | - | SLC7A9 and SLC7A6 and SLC3A1 | 14770309, 14770310
transport of lysine and ornithine (cytosol to extracellular) | lysine [cytosol] + ornithine [extracellular] ⇌ lysine [extracellular] + ornithine [cytosol] | several | - | SLC7A6 or SLC7A5 | 14770309, 14770310
transport of lysine (cytosol to extracellular) | lysine [extracellular] → lysine [cytosol] | several | - | SLC7A2 or SLC7A1 or SLC7A3 | 17466261, 7718542, 10049700, 10072483, 10391915, 10574970, 11004451, 11311135, 11389679, 11557028, 11564694, 11742812, 11827462, 12117417, 12824232, 14574404, 14770310, 7690540, 9751058, 9759917, 12883891, 16288981, 1904693, 4424190, 6432599, 9868191, 15465786, 16082501
transport of glycine and lysine (cytosol to extracellular) | glycine [extracellular] + lysine [cytosol] + Na+ [extracellular] → glycine [cytosol] + lysine [extracellular] + Na+ [cytosol] | several | - | SLC7A6 | 14770309, 14770310
transport of glutamine and glycine (cytosol to extracellular) | glutamine [cytosol] + glycine [extracellular] ⇌ glutamine [extracellular] + glycine [cytosol] | several | - | SLC7A5 | 14770309, 14770310
transport of glutamine (cytosol to extracellular) | glutamine [cytosol] ⇌ glutamine [extracellular] | several | - | (SLC7A8 and SLC3A2) or SLC7A5 or SLC36A1 or SLC43A1 or SLC7A7 | 12930836, 16288981, 911815, 10049700, 10574970, 11389679, 11557028, 11564694, 12824232, 14574404
transport of glutamine (cytosol to extracellular) | glutamine [extracellular] + Na+ [extracellular] → glutamine [cytosol] + Na+ [cytosol] | several | - | SLC6A15 or SLC1A5 or SLC38A1 or SLC38A2 or SLC38A4 or SLC6A19 | 12845534, 10823827, 11452978, 15632147
L-Glutamine Transport via Electroneutral Transporter | glutamine [cytosol] → glutamine [mitochondria] | several | - | - | -
transport of glutamine (cytosol to mitochondria) | glutamine [mitochondria] + H+ [inner mitochondria] → glutamine [cytosol] + H+ [mitochondria] | several | - | - | -
transport of glutamine (cytosol to mitochondria) | glutamine [cytosol] + H+ [inner mitochondria] → glutamine [mitochondria] + H+ [mitochondria] | several | - | - | 11004451, 2015813
transport of glutamine and serine (cytosol to extracellular) | glutamine [cytosol] + serine [extracellular] ⇌ glutamine [extracellular] + serine [cytosol] | several | - | SLC7A5 or SLC7A10 or SLC3A2 | 14770309, 14770310
transport of glutamine and methionine (cytosol to extracellular) | glutamine [cytosol] + methionine [extracellular] ⇌ glutamine [extracellular] + methionine [cytosol] | several | - | SLC7A5 | 14770309, 14770310
transport of glutamine and tryptophan (cytosol to extracellular) | glutamine [cytosol] + tryptophan [extracellular] ⇌ glutamine [extracellular] + tryptophan [cytosol] | several | - | SLC7A5 | 14770309, 14770310
transport of glutamine and phenylalanine (cytosol to extracellular) | glutamine [cytosol] + phenylalanine [extracellular] ⇌ glutamine [extracellular] + phenylalanine [cytosol] | several | - | SLC7A5 | 14770309, 14770310
transport of glutamine and tyrosine (cytosol to extracellular) | glutamine [cytosol] + tyrosine [extracellular] ⇌ glutamine [extracellular] + tyrosine [cytosol] | several | - | SLC7A5 | 14770309, 14770310
transport of cysteine and glutamine (cytosol to extracellular) | cysteine [cytosol] + glutamine [extracellular] ⇌ cysteine [extracellular] + glutamine [cytosol] | several | - | (SLC7A10 and SLC3A2) or (SLC7A5 and SLC3A2) | 14770309, 14770310
transport of cysteine (cytosol to extracellular) | cysteine [extracellular] → cysteine [cytosol] | several | - | (SLC7A8 and SLC3A2) or SLC7A5 or SLC7A10 or SLC43A1 or SLC7A7 or SLC7A3 | 12930836, 16288981, 911815, 10049700, 10574970, 11389679, 11557028, 11564694, 12824232, 14574404
transport of cysteine (cytosol to mitochondria) | cysteine [cytosol] → cysteine [mitochondria] | several | - | - | 911815, 12930836, 16288981
transport of cysteine and glycine (cytosol to extracellular) | cysteine [cytosol] + glycine [extracellular] ⇌ cysteine [extracellular] + glycine [cytosol] | several | - | (SLC7A8 and SLC3A2) or SLC7A5 | 14770309, 14770310
transport of cysteine and serine (cytosol to extracellular) | cysteine [cytosol] + serine [extracellular] ⇌ cysteine [extracellular] + serine [cytosol] | several | - | SLC7A5 | 14770309, 14770310
transport of cysteine and methionine (cytosol to extracellular) | cysteine [cytosol] + methionine [extracellular] ⇌ cysteine [extracellular] + methionine [cytosol] | several | - | SLC7A5 | 14770309, 14770310
transport of cysteine and tryptophan (cytosol to extracellular) | cysteine [cytosol] + tryptophan [extracellular] ⇌ cysteine [extracellular] + tryptophan [cytosol] | several | - | SLC7A5 | 14770309, 14770310
transport of cysteine and phenylalanine (cytosol to extracellular) | cysteine [cytosol] + phenylalanine [extracellular] ⇌ cysteine [extracellular] + phenylalanine [cytosol] | several | - | SLC7A5 | 14770309, 14770310
transport of cysteine and tyrosine (cytosol to extracellular) | cysteine [cytosol] + tyrosine [extracellular] ⇌ cysteine [extracellular] + tyrosine [cytosol] | several | - | SLC7A5 | 14770309, 14770310
transport of cysteine and leucine (cytosol to extracellular) | cysteine [extracellular] + leucine [cytosol] → cysteine [cytosol] + leucine [extracellular] | several | - | SLC7A9 and SLC3A1 | 14770309, 14770310
transport of cysteine and proline (cytosol to extracellular) | cysteine [cytosol] + proline [extracellular] ⇌ cysteine [extracellular] + proline [cytosol] | several | - | SLC7A5 | 14770309, 14770310
transport of cysteine and valine (cytosol to extracellular) | cysteine [cytosol] + valine [extracellular] ⇌ cysteine [extracellular] + valine [cytosol] | several | - | SLC7A5 | 14770309, 14770310
transport of cysteine and threonine (cytosol to extracellular) | cysteine [cytosol] + threonine [extracellular] ⇌ cysteine [extracellular] + threonine [cytosol] | several | - | SLC7A5 | 14770309, 14770310
transport of cysteine and homoserine (cytosol to extracellular) | cysteine [cytosol] + homoserine [extracellular] ⇌ cysteine [extracellular] + homoserine [cytosol] | several | - | SLC7A5 | 14770309, 14770310
transport of cysteine and isoleucine (cytosol to extracellular) | cysteine [cytosol] + isoleucine [extracellular] ⇌ cysteine [extracellular] + isoleucine [cytosol] | several | - | SLC7A5 | 14770309, 14770310
transport of cysteine and glycine (cytosol to extracellular) | cysteine [extracellular] + glycine [cytosol] + Na+ [extracellular] → cysteine [cytosol] + glycine [extracellular] + Na+ [cytosol] | several | - | SLC7A6 | 14770309, 14770310
transport of cysteine and glycine (cytosol to extracellular) | cysteine [cytosol] + glycine [extracellular] + Na+ [extracellular] → cysteine [extracellular] + glycine [cytosol] + Na+ [cytosol] | several | - | SLC7A6 or SLC7A5 | 14770309, 14770310
transport of cysteine and glutamine (cytosol to extracellular) | cysteine [extracellular] + glutamine [cytosol] + Na+ [extracellular] → cysteine [cytosol] + glutamine [extracellular] + Na+ [cytosol] | several | - | SLC7A6 or SLC1A5 or SLC1A4 | 14770309, 14770310
transport of cysteine and glutamine (cytosol to extracellular) | cysteine [cytosol] + glutamine [extracellular] + Na+ [extracellular] → cysteine [extracellular] + glutamine [cytosol] + Na+ [cytosol] | several | - | SLC7A6 or SLC1A5 | 14770309, 14770310
transport of cysteine and serine (cytosol to extracellular) | cysteine [extracellular] + Na+ [extracellular] + serine [cytosol] → cysteine [cytosol] + Na+ [cytosol] + serine [extracellular] | several | - | SLC1A5 or SLC1A4 | 14770309, 14770310
transport of cysteine and serine (cytosol to extracellular) | cysteine [cytosol] + Na+ [extracellular] + serine [extracellular] → cysteine [extracellular] + Na+ [cytosol] + serine [cytosol] | several | - | SLC7A6 or SLC1A5 or SLC1A4 | 14770309, 14770310
transport of cysteine and methionine (cytosol to extracellular) | cysteine [extracellular] + methionine [cytosol] + Na+ [extracellular] → cysteine [cytosol] + methionine [extracellular] + Na+ [cytosol] | several | - | SLC7A6 | 14770309, 14770310
transport of cysteine and methionine (cytosol to extracellular) | cysteine [cytosol] + methionine [extracellular] + Na+ [extracellular] → cysteine [extracellular] + methionine [cytosol] + Na+ [cytosol] | several | - | SLC7A5 | 14770309, 14770310
transport of cysteine and tryptophan (cytosol to extracellular) | cysteine [extracellular] + Na+ [extracellular] + tryptophan [cytosol] → cysteine [cytosol] + Na+ [cytosol] + tryptophan [extracellular] | several | - | SLC7A6 | 14770309, 14770310
transport of cysteine and tryptophan (cytosol to extracellular) | cysteine [cytosol] + Na+ [extracellular] + tryptophan [extracellular] → cysteine [extracellular] + Na+ [cytosol] + tryptophan [cytosol] | several | - | SLC7A5 | 14770309, 14770310
transport of cysteine and phenylalanine (cytosol to extracellular) | cysteine [extracellular] + Na+ [extracellular] + phenylalanine [cytosol] → cysteine [cytosol] + Na+ [cytosol] + phenylalanine [extracellular] | several | - | - | 14770309, 14770310
transport of cysteine and phenylalanine (cytosol to extracellular) | cysteine [cytosol] + Na+ [extracellular] + phenylalanine [extracellular] → cysteine [extracellular] + Na+ [cytosol] + phenylalanine [cytosol] | several | - | - | 14770309, 14770310
transport of cysteine and tyrosine (cytosol to extracellular) | cysteine [extracellular] + Na+ [extracellular] + tyrosine [cytosol] → cysteine [cytosol] + Na+ [cytosol] + tyrosine [extracellular] | several | - | - | 14770309, 14770310
transport of cysteine and tyrosine (cytosol to extracellular) | cysteine [cytosol] + Na+ [extracellular] + tyrosine [extracellular] → cysteine [extracellular] + Na+ [cytosol] + tyrosine [cytosol] | several | - | SLC7A6 | 14770309, 14770310
transport of cysteine and leucine (cytosol to extracellular) | cysteine [extracellular] + leucine [cytosol] + Na+ [extracellular] → cysteine [cytosol] + leucine [extracellular] + Na+ [cytosol] | several | - | SLC7A6 | 14770309, 14770310
transport of cysteine and leucine (cytosol to extracellular) | cysteine [cytosol] + leucine [extracellular] + Na+ [extracellular] → cysteine [extracellular] + leucine [cytosol] + Na+ [cytosol] | several | - | SLC7A6 | 14770309, 14770310
transport of cysteine and proline (cytosol to extracellular) | cysteine [extracellular] + Na+ [extracellular] + proline [cytosol] → cysteine [cytosol] + Na+ [cytosol] + proline [extracellular] | several | - | SLC7A6 | 14770309, 14770310
transport of cysteine and threonine (cytosol to extracellular) | cysteine [cytosol] + Na+ [extracellular] + threonine [extracellular] → cysteine [extracellular] + Na+ [cytosol] + threonine [cytosol] | several | - | SLC1A5 or SLC1A4 | 14770309, 14770310
transport of cysteine and valine (cytosol to extracellular) | cysteine [extracellular] + Na+ [extracellular] + valine [cytosol] → cysteine [cytosol] + Na+ [cytosol] + valine [extracellular] | several | - | - | 14770309, 14770310
transport of cysteine and isoleucine (cytosol to extracellular) | cysteine [cytosol] + isoleucine [extracellular] + Na+ [extracellular] → cysteine [extracellular] + isoleucine [cytosol] + Na+ [cytosol] | several | - | SLC7A6 | 14770309, 14770310
transport of cysteine and threonine (cytosol to extracellular) | cysteine [extracellular] + Na+ [extracellular] + threonine [cytosol] → cysteine [cytosol] + Na+ [cytosol] + threonine [extracellular] | several | - | SLC1A5 or SLC1A4 | 14770309, 14770310
transport of cysteine and lysine (cytosol to extracellular) | cysteine [cytosol] + lysine [extracellular] → cysteine [extracellular] + lysine [cytosol] | several | - | SLC7A9 and SLC7A6 and SLC3A1 | 14770309, 14770310
transport of cysteine and homoserine (cytosol to extracellular) | cysteine [extracellular] + homoserine [cytosol] + Na+ [extracellular] → cysteine [cytosol] + homoserine [extracellular] + Na+ [cytosol] | several | - | - | 14770309, 14770310
transport of cysteine and ornithine (cytosol to extracellular) | cysteine [cytosol] + ornithine [extracellular] → cysteine [extracellular] + ornithine [cytosol] | several | - | SLC7A9 and SLC7A6 and SLC3A1 | 14770309, 14770310
transport of cysteine and isoleucine (cytosol to extracellular) | cysteine [extracellular] + isoleucine [cytosol] + Na+ [extracellular] → cysteine [cytosol] + isoleucine [extracellular] + Na+ [cytosol] | several | - | SLC7A6 | 14770309, 14770310
transport of cysteine and histidine (cytosol to extracellular) | cysteine [cytosol] + histidine [extracellular] → cysteine [extracellular] + histidine [cytosol] | several | - | SLC7A9 and SLC7A6 and SLC3A1 | 14770309, 14770310
transport of cysteine and lysine (cytosol to extracellular) | cysteine [extracellular] + lysine [cytosol] + Na+ [extracellular] → cysteine [cytosol] + lysine [extracellular] + Na+ [cytosol] | several | - | SLC7A6 | 14770309, 14770310
transport of cysteine (cytosol to extracellular) | cysteine [extracellular] + H+ [cytosol] + Na+ [extracellular] ⇌ cysteine [cytosol] + H+ [extracellular] + Na+ [cytosol] | several | - | SLC38A5 | 12845534, 4652039, 18195088
transport of glycine and lysine (cytosol to extracellular) | glycine [cytosol] + lysine [extracellular] → glycine [extracellular] + lysine [cytosol] | several | - | SLC7A9 and SLC7A6 and SLC3A1 | 14770309, 14770310
transport of glycine (cytosol to extracellular) | glycine [extracellular] → glycine [cytosol] | several | - | (SLC7A8 and SLC3A2) or SLC7A5 or SLC36A1 or SLC7A10 or SLC43A1 or SLC6A18 | 12930836, 16288981, 911815, 10049700, 10574970, 11389679, 11557028, 11564694, 12824232, 14574404
transport of glycine and serine (cytosol to extracellular) | glycine [cytosol] + serine [extracellular] ⇌ glycine [extracellular] + serine [cytosol] | several | - | SLC7A5 or SLC7A10 or SLC3A2 | 14770309, 14770310
transport of glycine (cytosol to extracellular) | glycine [extracellular] + Na+ [extracellular] → glycine [cytosol] + Na+ [cytosol] | several | - | SLC38A1 or SLC38A2 or SLC38A4 or SLC6A19 | 12845534, 10823827, 11452978, 15632147
transport of glycine and methionine (cytosol to extracellular) | glycine [cytosol] + methionine [extracellular] ⇌ glycine [extracellular] + methionine [cytosol] | several | - | SLC7A5 | 14770309, 14770310
transport of chloride and glycine (cytosol to extracellular) | chloride [extracellular] + glycine [extracellular] + 3 Na+ [extracellular] → chloride [cytosol] + glycine [cytosol] + 3 Na+ [cytosol] | several | - | SLC6A5 | -
transport of glycine and tryptophan (cytosol to extracellular) | glycine [cytosol] + tryptophan [extracellular] ⇌ glycine [extracellular] + tryptophan [cytosol] | several | - | SLC7A5 | 14770309, 14770310
transport of glycine and phenylalanine (cytosol to extracellular) | glycine [cytosol] + phenylalanine [extracellular] ⇌ glycine [extracellular] + phenylalanine [cytosol] | several | - | SLC7A5 | 14770309, 14770310
transport of glycine and tyrosine (cytosol to extracellular) | glycine [cytosol] + tyrosine [extracellular] ⇌ glycine [extracellular] + tyrosine [cytosol] | several | - | SLC7A5 | 14770309, 14770310
transport of glycine and leucine (cytosol to extracellular) | glycine [cytosol] + leucine [extracellular] ⇌ glycine [extracellular] + leucine [cytosol] | several | - | SLC7A5 | 14770309, 14770310
transport of glycine and valine (cytosol to extracellular) | glycine [cytosol] + valine [extracellular] ⇌ glycine [extracellular] + valine [cytosol] | several | - | SLC7A5 | 14770309, 14770310
transport of glycine and threonine (cytosol to extracellular) | glycine [cytosol] + threonine [extracellular] ⇌ glycine [extracellular] + threonine [cytosol] | several | - | SLC7A5 or SLC7A10 or SLC3A2 | 14770309, 14770310
transport of glycine and homoserine (cytosol to extracellular) | glycine [cytosol] + homoserine [extracellular] ⇌ glycine [extracellular] + homoserine [cytosol] | several | - | SLC7A5 | 14770309, 14770310
transport of glycine and isoleucine (cytosol to extracellular) | glycine [cytosol] + isoleucine [extracellular] ⇌ glycine [extracellular] + isoleucine [cytosol] | several | - | SLC7A5 | 14770309, 14770310
transport of glutamine and glycine (cytosol to extracellular) | glutamine [cytosol] + glycine [extracellular] + Na+ [extracellular] → glutamine [extracellular] + glycine [cytosol] + Na+ [cytosol] | several | - | SLC7A6 | 14770309, 14770310
transport of glutamine and leucine (cytosol to extracellular) | glutamine [cytosol] + leucine [extracellular] ⇌ glutamine [extracellular] + leucine [cytosol] | several | - | SLC7A5 | 14770309, 14770310
transport of glutamine and proline (cytosol to extracellular) | glutamine [cytosol] + proline [extracellular] ⇌ glutamine [extracellular] + proline [cytosol] | several | - | SLC7A5 | 14770309, 14770310
transport of glutamine and valine (cytosol to extracellular) | glutamine [cytosol] + valine [extracellular] ⇌ glutamine [extracellular] + valine [cytosol] | several | - | SLC7A5 | 14770309, 14770310
transport of glutamine and threonine (cytosol to extracellular) | glutamine [cytosol] + threonine [extracellular] ⇌ glutamine [extracellular] + threonine [cytosol] | several | - | SLC7A5 or SLC7A10 or SLC3A2 | 14770309, 14770310
transport of glutamine and homoserine (cytosol to extracellular) | glutamine [cytosol] + homoserine [extracellular] ⇌ glutamine [extracellular] + homoserine [cytosol] | several | - | SLC7A5 | 14770309, 14770310
transport of glutamine and isoleucine (cytosol to extracellular) | glutamine [cytosol] + isoleucine [extracellular] ⇌ glutamine [extracellular] + isoleucine [cytosol] | several | - | SLC7A5 | 14770309, 14770310
transport of glutamine and glycine (cytosol to extracellular) | glutamine [extracellular] + glycine [cytosol] + Na+ [extracellular] → glutamine [cytosol] + glycine [extracellular] + Na+ [cytosol] | several | - | SLC7A5 | 14770309, 14770310
transport of glutamine and serine (cytosol to extracellular) | glutamine [cytosol] + Na+ [extracellular] + serine [extracellular] → glutamine [extracellular] + Na+ [cytosol] + serine [cytosol] | several | - | SLC1A5 | 14770309, 14770310
transport of glutamine and serine (cytosol to extracellular) | glutamine [extracellular] + Na+ [extracellular] + serine [cytosol] → glutamine [cytosol] + Na+ [cytosol] + serine [extracellular] | several | - | SLC7A6 or SLC1A5 | 14770309, 14770310
transport of glutamine and methionine (cytosol to extracellular) | glutamine [cytosol] + methionine [extracellular] + Na+ [extracellular] → glutamine [extracellular] + methionine [cytosol] + Na+ [cytosol] | several | - | SLC7A5 | 14770309, 14770310
transport of glutamine and methionine (cytosol to extracellular) | glutamine [extracellular] + methionine [cytosol] + Na+ [extracellular] → glutamine [cytosol] + methionine [extracellular] + Na+ [cytosol] | several | - | SLC7A6 or SLC7A5 | 14770309, 14770310
transport of glutamine and tryptophan (cytosol to extracellular) | glutamine [cytosol] + Na+ [extracellular] + tryptophan [extracellular] → glutamine [extracellular] + Na+ [cytosol] + tryptophan [cytosol] | several | - | SLC7A6 or SLC7A5 | 14770309, 14770310
transport of glutamine and tryptophan (cytosol to extracellular) | glutamine [extracellular] + Na+ [extracellular] + tryptophan [cytosol] → glutamine [cytosol] + Na+ [cytosol] + tryptophan [extracellular] | several | - | SLC7A6 or SLC7A5 | 14770309, 14770310
transport of glutamine and phenylalanine (cytosol to extracellular) | glutamine [cytosol] + Na+ [extracellular] + phenylalanine [extracellular] → glutamine [extracellular] + Na+ [cytosol] + phenylalanine [cytosol] | several | - | SLC7A6 | 14770309, 14770310
transport of glutamine and phenylalanine (cytosol to extracellular) | glutamine [extracellular] + Na+ [extracellular] + phenylalanine [cytosol] → glutamine [cytosol] + Na+ [cytosol] + phenylalanine [extracellular] | several | - | SLC7A5 | 14770309, 14770310
transport of glutamine and tyrosine (cytosol to extracellular) | glutamine [cytosol] + Na+ [extracellular] + tyrosine [extracellular] → glutamine [extracellular] + Na+ [cytosol] + tyrosine [cytosol] | several | - | SLC7A6 | 14770309, 14770310
transport of glutamine and tyrosine (cytosol to extracellular) | glutamine [extracellular] + Na+ [extracellular] + tyrosine [cytosol] → glutamine [cytosol] + Na+ [cytosol] + tyrosine [extracellular] | several | - | SLC7A6 or SLC7A5 | 14770309, 14770310
transport of glutamine and leucine (cytosol to extracellular) | glutamine [cytosol] + leucine [extracellular] + Na+ [extracellular] → glutamine [extracellular] + leucine [cytosol] + Na+ [cytosol] | several | - | SLC7A6 | 14770309, 14770310
transport of glutamine and leucine (cytosol to extracellular) | glutamine [extracellular] + leucine [cytosol] + Na+ [extracellular] → glutamine [cytosol] + leucine [extracellular] + Na+ [cytosol] | several | - | SLC7A6 or SLC7A5 | 14770309, 14770310
transport of glutamine and proline (cytosol to extracellular) | glutamine [cytosol] + Na+ [extracellular] + proline [extracellular] → glutamine [extracellular] + Na+ [cytosol] + proline [cytosol] | several | - | SLC7A6 | 14770309, 14770310
transport of glutamine and proline (cytosol to extracellular) | glutamine [extracellular] + Na+ [extracellular] + proline [cytosol] → glutamine [cytosol] + Na+ [cytosol] + proline [extracellular] | several | - | SLC7A6 or SLC7A5 | 14770309, 14770310
transport of glutamine and threonine (cytosol to extracellular) | glutamine [cytosol] + Na+ [extracellular] + threonine [extracellular] → glutamine [extracellular] + Na+ [cytosol] + threonine [cytosol] | several | - | SLC7A6 or SLC1A5 | 14770309, 14770310
transport of glutamine and valine (cytosol to extracellular) | glutamine [extracellular] + Na+ [extracellular] + valine [cytosol] → glutamine [cytosol] + Na+ [cytosol] + valine [extracellular] | several | - | SLC7A6 or SLC7A5 | 14770309, 14770310
transport of glutamine and isoleucine (cytosol to extracellular) | glutamine [cytosol] + isoleucine [extracellular] + Na+ [extracellular] → glutamine [extracellular] + isoleucine [cytosol] + Na+ [cytosol] | several | - | SLC7A6 | 14770309, 14770310
transport of glutamine and threonine (cytosol to extracellular) | glutamine [extracellular] + Na+ [extracellular] + threonine [cytosol] → glutamine [cytosol] + Na+ [cytosol] + threonine [extracellular] | several | - | SLC7A6 or SLC1A5 | 14770309, 14770310
transport of glutamine and lysine (cytosol to extracellular) | glutamine [cytosol] + lysine [extracellular] → glutamine [extracellular] + lysine [cytosol] | several | - | SLC7A9 and SLC7A6 and SLC3A1 | 14770309, 14770310
transport of glutamine and homoserine (cytosol to extracellular) | glutamine [extracellular] + homoserine [cytosol] + Na+ [extracellular] → glutamine [cytosol] + homoserine [extracellular] + Na+ [cytosol] | several | - | SLC7A6 | 14770309, 14770310
transport of glutamine and ornithine (cytosol to extracellular) | glutamine [cytosol] + ornithine [extracellular] → glutamine [extracellular] + ornithine [cytosol] | several | - | SLC7A9 and SLC7A6 and SLC3A1 | 14770309, 14770310
transport of glutamine and isoleucine (cytosol to extracellular) | glutamine [extracellular] + isoleucine [cytosol] + Na+ [extracellular] → glutamine [cytosol] + isoleucine [extracellular] + Na+ [cytosol] | several | - | SLC7A6 or SLC7A5 | 14770309, 14770310
transport of glutamine and histidine (cytosol to extracellular) | glutamine [cytosol] + histidine [extracellular] → glutamine [extracellular] + histidine [cytosol] | several | - | SLC7A9 and SLC7A6 and SLC3A1 | 14770309, 14770310
transport of glutamine and lysine (cytosol to extracellular) | glutamine [extracellular] + lysine [cytosol] + Na+ [extracellular] → glutamine [cytosol] + lysine [extracellular] + Na+ [cytosol] | several | - | SLC7A6 | 14770309, 14770310
transport of glutamine (cytosol to extracellular) | glutamine [extracellular] + H+ [cytosol] + Na+ [extracellular] ⇌ glutamine [cytosol] + H+ [extracellular] + Na+ [cytosol] | several | - | SLC38A5 or SLC38A3 | 12845534
transport of D-alanine and glutamine (cytosol to extracellular) | D-alanine [cytosol] + glutamine [extracellular] ⇌ D-alanine [extracellular] + glutamine [cytosol] | several | - | SLC7A10 and SLC3A2 | -
transport of D-alanine and glycine (cytosol to extracellular) | D-alanine [cytosol] + glycine [extracellular] ⇌ D-alanine [extracellular] + glycine [cytosol] | several | - | SLC7A10 and SLC3A2 | -
transport of D-alanine (cytosol to extracellular) | D-alanine [extracellular] + H+ [extracellular] → D-alanine [cytosol] + H+ [cytosol] | several | - | SLC36A1 | -
transport of D-alanine (cytosol to peroxisome) | D-alanine [cytosol] → D-alanine [peroxisome] | several | - | SLC36A1 | -
transport of D-alanine (cytosol to lysosome) | D-alanine [cytosol] + H+ [cytosol] ⇌ D-alanine [lysosome] + H+ [lysosome] | several | - | SLC36A1 | -
transport of D-alanine (cytosol to extracellular) | D-alanine [extracellular] → D-alanine [cytosol] | several | - | SLC7A10 and SLC3A2 | -
transport of glycine and serine (cytosol to extracellular) | glycine [cytosol] + Na+ [extracellular] + serine [extracellular] → glycine [extracellular] + Na+ [cytosol] + serine [cytosol] | several | - | SLC7A6 or SLC7A5 | 14770309, 14770310
transport of glycine and serine (cytosol to extracellular) | glycine [extracellular] + Na+ [extracellular] + serine [cytosol] → glycine [cytosol] + Na+ [cytosol] + serine [extracellular] | several | - | SLC7A6 or SLC7A5 | 14770309, 14770310
transport of glycine and methionine (cytosol to extracellular) | glycine [cytosol] + methionine [extracellular] + Na+ [extracellular] → glycine [extracellular] + methionine [cytosol] + Na+ [cytosol] | several | - | SLC7A6 or SLC7A5 | 14770309, 14770310